One subsystem of AGORA 1.03 Lactobacillus jensenii 1153, a genome-scale metabolic model of Lactobacillus jensenii 1153: 60 reactions and 29 genes.

1. 2,3-Cyclic UMP 3-nucleotidohydrolase
   2,3-cyclic UMP(1-) + H2O -> 3-UMP(2-) + H+  (cytosol)
   Genes: g.1482.peg.1095

2. 2,3-Cyclic CMP 3-nucleotidohydrolase
   2,3-Cyclic CMP + H2O -> 3-cmp + H+  (cytosol)
   Genes: g.1482.peg.1095

3. 2,3-Cyclic AMP 3-nucleotidohydrolase
   2,3-Cyclic AMP + H2O -> 3-AMP(2-) + H+  (cytosol)
   Genes: g.1482.peg.1095

4. 2,3-Cyclic GMP 3-nucleotidohydrolase
   2,3-Cyclic GMP + H2O -> 3-GMP + H+  (cytosol)
   Genes: g.1482.peg.1095

5. deoxycytidine kinase
   ATP + Deoxycytidine <-> ADP + dCMP + H+  (cytosol)

6. Cytidylate Kinase (dCMP), EC 2.7.4.13, 2.7.4.14, 2.7.4.25
   ATP + dCMP <-> ADP + dCDP  (cytosol)
   Genes: g.1482.peg.1434

7. adenylate kinase (dCTP)
   AMP + dCTP <-> ADP + dCDP  (cytosol)
   Genes: 440497.10.peg.1328

8. Nucleoside-Diphosphate Kinase (ATP:dCDP), EC 2.7.4.6
   ATP + dCDP <-> ADP + dCTP  (cytosol)
   Genes: g.1482.peg.836

9. Adenylate Kinase, EC 2.7.4.3
   AMP + ATP <-> 2 ADP  (cytosol)
   Genes: 440497.10.peg.1328

10. Adentylate Kinase (GTP), EC 2.7.4.10, 2.7.4.4
   AMP + GTP <-> ADP + GDP  (cytosol)
   Genes: 440497.10.peg.1328

11. Adenylate Cyclase, EC 4.6.1.1
   ATP -> 3,5-cyclic AMP(1-) + Diphosphate  (cytosol)
   Genes: g.1482.peg.620 or g.1482.peg.620

12. Adenosine Kinase, EC 2.7.1.20, 2.7.1.74
   Adenosine + ATP -> ADP + AMP + H+  (cytosol)
   Genes: g.1482.peg.1084

13. ADPribose Diphosphatase, EC 3.6.1.13
   ADPribose + H2O -> AMP + 2 H+ + alpha-D-Ribose 5-phosphate  (cytosol)
   Genes: g.1482.peg.1317

14. 3, 5-Bisphosphate Nucleotidase, EC 3.1.3.7, 3.1.3.97
   H2O + adenosine 3,5-bismonophosphate(4-) -> AMP + phosphate  (cytosol)
   Genes: unknown gene

15. ATPcytidine 5-Phosphotransferase, EC 2.7.1.213, 2.7.1.48
   ATP + Cytidine -> ADP + CMP + H+  (cytosol)
   Genes: g.1482.peg.391

16. cytidine kinase (GTP), EC 2.7.1.213, 2.7.1.48
   Cytidine + GTP -> CMP + GDP + H+  (cytosol)
   Genes: g.1482.peg.391

17. Cytidylate Kinase (CMP), EC 2.7.4.14, 2.7.4.25
   ATP + CMP <-> ADP + CDP  (cytosol)
   Genes: g.1482.peg.1434

18. adenylate kinase (CTP)
   AMP + CTP <-> ADP + CDP  (cytosol)
   Genes: 440497.10.peg.1328

19. Nucleoside-Diphosphate Kinase (ATP:CDP), EC 2.7.4.6
   ATP + CDP <-> ADP + CTP  (cytosol)
   Genes: g.1482.peg.836

20. ribonucleoside-triphosphate reductase (CTP), EC 1.17.4.2
   CTP + Reduced thioredoxin -> dCTP + H2O + Oxidized thioredoxin  (cytosol)
   Genes: g.1482.peg.1309

21. Deoxyadenosine Deaminase, EC 3.5.4.4
   2-deoxyadenosine + H2O + H+ -> Deoxyinosine + Ammonium  (cytosol)
   Genes: g.1482.peg.422

22. Deoxyadenosine Kinase, EC 2.7.1.145, 2.7.1.74, 2.7.1.76
   ATP + 2-deoxyadenosine -> ADP + dAMP(2-) + H+  (cytosol)
   Genes: (g.1482.peg.1002 or g.1482.peg.1550) and (g.1482.peg.1550 or g.1482.peg.1002)

23. ATP:AMP Phosphotransferase Ec:2.7.4.11
   ATP + dAMP(2-) <-> ADP + dADP  (cytosol)
   Genes: g.1482.peg.758

24. adenylate kinase (dATP)
   AMP + dATP <-> ADP + dADP  (cytosol)
   Genes: 440497.10.peg.1328

25. guanylate kinase (GMPdATP), EC 2.7.4.8
   dATP + GMP <-> dADP + GDP  (cytosol)
   Genes: g.1482.peg.321 or g.1482.peg.147

26. Nucleoside-Diphosphate Kinase (ATP:dADP), EC 2.7.4.6
   ATP + dADP <-> ADP + dATP  (cytosol)
   Genes: g.1482.peg.836

27. Deoxyuridine Kinase (ATP:Deoxyuridine), EC 2.7.1.145, 2.7.1.21
   ATP + Deoxyuridine -> ADP + dUMP + H+  (cytosol)
   Genes: g.1482.peg.1152

28. Thymidylate Synthase, EC 2.1.1.45
   dUMP + 5,10-Methylenetetrahydrofolate -> 7,8-Dihydrofolate + dTMP  (cytosol)
   Genes: g.1482.peg.135

29. DTMP Kinase, EC 2.7.4.12, 2.7.4.13, 2.7.4.9
   ATP + dTMP -> ADP + dTDP  (cytosol)
   Genes: g.1482.peg.378

30. adenylate kinase (dTTP)
   AMP + dTTP <-> ADP + dTDP  (cytosol)
   Genes: 440497.10.peg.1328

31. Nucleoside-Diphosphate Kinase (ATP:dTDP), EC 2.7.4.6
   ATP + dTDP <-> ADP + dTTP  (cytosol)
   Genes: g.1482.peg.836

32. ATP:dUMP Phosphotransferase
   ATP + dUMP <-> ADP + dUDP  (cytosol)
   Genes: g.1482.peg.147 or g.1482.peg.321

33. adenylate kinase (dUTP)
   AMP + dUTP <-> ADP + dUDP  (cytosol)
   Genes: 440497.10.peg.1328

34. Nucleoside-Diphosphate Kinase (ATP:dUDP), EC 2.7.4.6
   ATP + dUDP <-> ADP + dUTP  (cytosol)
   Genes: g.1482.peg.836

35. Guanosine ribohydrolase, EC 3.2.2.1, 3.2.2.8
   Guanosine + H2O -> Guanine + D-ribose  (cytosol)
   Genes: g.1482.peg.1338 or g.1482.peg.274 or g.1482.peg.1415

36. Inosine hydrolase, EC 3.2.2.1, 3.2.2.2, 3.2.2.8
   H2O + Inosine -> Hypoxanthine + D-ribose  (cytosol)
   Genes: g.1482.peg.1338 or g.1482.peg.274 or g.1482.peg.1415

37. Nucleoside-Diphosphate Kinase (ATP:GDP), EC 2.7.4.6
   ATP + GDP <-> ADP + GTP  (cytosol)
   Genes: g.1482.peg.836

38. Nucleoside-Diphosphate Kinase (ATP:UDP), EC 2.7.4.6
   ATP + UDP <-> ADP + UTP  (cytosol)
   Genes: 440497.10.peg.387

39. CTP Synthase (NH3), EC 6.3.4.2
   ATP + Ammonium + UTP -> ADP + CTP + 2 H+ + phosphate  (cytosol)
   Genes: g.1482.peg.1121

40. UTPcytidine 5-phosphotransferase
   Cytidine + UTP -> CMP + H+ + UDP  (cytosol)
   Genes: g.1482.peg.391

41. ribonucleoside-triphosphate reductase (UTP), EC 1.17.4.2
   Reduced thioredoxin + UTP -> dUTP + H2O + Oxidized thioredoxin  (cytosol)
   Genes: g.1482.peg.1309

42. Uridine triphosphate:AMP phosphotransferase
   AMP + UTP <-> ADP + UDP  (cytosol)
   Genes: 440497.10.peg.1328

43. ribonucleoside-triphosphate reductase (ATP), EC 1.17.4.2
   ATP + Reduced thioredoxin -> dATP + H2O + Oxidized thioredoxin  (cytosol)
   Genes: g.1482.peg.1309

44. ribonucleoside-triphosphate reductase (GTP), EC 1.17.4.2
   GTP + Reduced thioredoxin -> dGTP + H2O + Oxidized thioredoxin  (cytosol)
   Genes: g.1482.peg.1309

45. adenylate kinase (dGTP)
   AMP + dGTP <-> ADP + dGDP  (cytosol)
   Genes: 440497.10.peg.1328

46. Deoxyguanylate Kinase (dGMP:ATP), EC 2.7.4.12, 2.7.4.13, 2.7.4.8
   ATP + dGMP <-> ADP + dGDP  (cytosol)
   Genes: (g.1482.peg.321 or g.1482.peg.147) or (g.1482.peg.321 or g.1482.peg.147)

47. Nucleoside-Diphosphate Kinase (ATP:dGDP), EC 2.7.4.6
   ATP + dGDP <-> ADP + dGTP  (cytosol)
   Genes: g.1482.peg.836

48. Nucleoside triphosphate tripolyhydrolase, EC 3.1.5.1
   dGTP + H2O -> Deoxyguanosine + triphosphate(5-)  (cytosol)
   Genes: g.1482.peg.1538

49. ATP:Deoxyguanosine 5-Phosphotransferase
   ATP + Deoxyguanosine -> ADP + dGMP + H+  (cytosol)
   Genes: ((g.1482.peg.1550 or g.1482.peg.1002) and (g.1482.peg.1002 or g.1482.peg.1550)) or (g.1482.peg.1550 or g.1482.peg.1002)

50. adenylate kinase (Inorganic triphosphate), EC 2.7.4.3
   AMP + triphosphate(5-) <-> ADP + Diphosphate  (cytosol)
   Genes: g.1482.peg.758

51. Thymidine Kinase (ATP:Thymidine), EC 2.7.1.145, 2.7.1.21
   ATP + Thymidine -> ADP + dTMP + H+  (cytosol)
   Genes: g.1482.peg.1152

52. UMP Kinase, EC 2.7.4.14, 2.7.4.22, 2.7.4.4
   ATP + UMP <-> ADP + UDP  (cytosol)
   Genes: 440497.10.peg.1104

53. Xanthosine hydrolase, EC 3.2.2.1
   H2O + xanthosine -> D-ribose + Xanthine  (cytosol)
   Genes: g.1482.peg.1415 or g.1482.peg.1338 or g.1482.peg.274

54. Adenylosuccinate Synthase, EC 6.3.4.4
   L-aspartate(1-) + GTP + IMP -> N6-(1,2-Dicarboxyethyl)-AMP + GDP + 2 H+ + phosphate  (cytosol)
   Genes: 440497.10.peg.873

55. ITPcytidine 5-phosphotransferase
   Cytidine + ITP(3-) -> CMP + H+ + IDP(3-)  (cytosol)
   Genes: g.1482.peg.1434

56. Nucleoside-Diphosphate Kinase (ATP:IDP), EC 2.7.4.6
   ATP + IDP(3-) <-> ADP + ITP(3-)  (cytosol)
   Genes: g.1482.peg.836

57. Guanylate Kinase (GMP:ATP), EC 2.7.4.8
   ATP + GMP <-> ADP + GDP  (cytosol)
   Genes: (g.1482.peg.321 or g.1482.peg.147) or (g.1482.peg.147 or g.1482.peg.321)

58. GMP Reductase, EC 1.7.1.7
   GMP + 2 H+ + NADPH -> IMP + NADP+ + Ammonium  (cytosol)
   Genes: g.1482.peg.1510

59. IMP Dehydrogenase, EC 1.1.1.205
   H2O + IMP + NAD+ -> H+ + NADH + Xanthosine 5-phosphate  (cytosol)
   Genes: 440497.10.peg.1343

60. GMP Synthase, EC 6.3.5.2
   ATP + L-glutamine + H2O + Xanthosine 5-phosphate -> AMP + L-glutamate(1-) + GMP + 2 H+ + Diphosphate  (cytosol)
   Genes: 440497.10.peg.767

Genes: g.1482.peg.1095, 440497.10.peg.1328, g.1482.peg.758, g.1482.peg.620, g.1482.peg.1084, g.1482.peg.1317, 440497.10.peg.873, g.1482.peg.1121, g.1482.peg.391, g.1482.peg.1434, g.1482.peg.422, g.1482.peg.1002, g.1482.peg.1550, g.1482.peg.321, g.1482.peg.147, g.1482.peg.378, g.1482.peg.1152, g.1482.peg.1510, 440497.10.peg.767, g.1482.peg.1338, g.1482.peg.274, g.1482.peg.1415, 440497.10.peg.1343, g.1482.peg.836, 440497.10.peg.387, g.1482.peg.1538, g.1482.peg.1309, g.1482.peg.135, 440497.10.peg.1104

Subsystem: Nucleotide interconversion